# Biosynthesis of secondary metabolites - Halobaculum magnesiiphilum (part 2 of 2)
KEGG pathway hmp01110
Organism: Halobaculum magnesiiphilum (Prokaryotes > Archaea > Methanobacteriota > Halobaculum)
Derived from the reference map by orthology, which does not show that the pathway is active here.

Further reactions
- 5-Amino-6-(1-D-ribitylamino)uracil + L-3,4-Dihydroxybutan-2-one 4-phosphate <=> 6,7-Dimethyl-8-(D-ribityl)lumazine. 5-Amino-6-(1-D-ribitylamino)uracil + L-3,4-Dihydroxybutan-2-one 4-phosphate <=> 6,7-Dimethyl-8-(D-ribityl)lumazine + 2 H2O + Orthophosphate (R04457, EC 2.5.1.78). Catalysed by 6,7-dimethyl-8-ribityllumazine synthase: ribH (K6T50_06150).
- 6,7-Dimethyl-8-(D-ribityl)lumazine <=> Riboflavin. 2 6,7-Dimethyl-8-(D-ribityl)lumazine <=> Riboflavin + 5-Amino-6-(1-D-ribitylamino)uracil (R00066, EC 2.5.1.9). Catalysed by riboflavin synthase: K6T50_11855.
- FMN <=> FAD. ATP + FMN <=> Diphosphate + FAD (R00161, EC 2.7.7.2). Catalysed by FAD synthetase: K6T50_01750.
- D-Mannose 6-phosphate <=> D-Mannose 1-phosphate (R01818, EC 5.4.2.8). Catalysed by phosphomannomutase / phosphoglucomutase: glmM (K6T50_09255).
- D-Mannose 1-phosphate <=> GDP-mannose. GTP + D-Mannose 1-phosphate <=> Diphosphate + GDP-mannose (R00885, EC 2.7.7.13). Catalysed by mannose-1-phosphate guanylyltransferase: K6T50_09805.
- Indoleglycerol phosphate <=> Indole. Indoleglycerol phosphate <=> Indole + D-Glyceraldehyde 3-phosphate (R02340, EC 4.2.1.20). Catalysed by tryptophan synthase alpha chain: trpA; tryptophan synthase beta chain: trpB.
- L-Methionine <=> S-Adenosyl-L-methionine. Orthophosphate + Diphosphate + S-Adenosyl-L-methionine <=> ATP + L-Methionine + H2O (R00177, EC 2.5.1.6). Catalysed by S-adenosylmethionine synthetase: K6T50_04360.
- L-Arogenate <=> L-Phenylalanine. L-Arogenate <=> L-Phenylalanine + H2O + CO2 (R00691, EC 4.2.1.51). Catalysed by prephenate dehydratase: pheA.
- O-Acetyl-L-serine + Hydrogen sulfide <=> L-Cysteine. O-Acetyl-L-serine + Hydrogen sulfide <=> L-Cysteine + Acetate (R00897, EC 2.5.1.47). Catalysed by cysteine synthase: K6T50_04350.
- trans,trans-Farnesyl diphosphate <=> di-trans,poly-cis-Undecaprenyl diphosphate. trans,trans-Farnesyl diphosphate + 8 Isopentenyl diphosphate <=> di-trans,poly-cis-Undecaprenyl diphosphate + 8 Diphosphate (R06447, EC 2.5.1.31). Catalysed by undecaprenyl diphosphate synthase: K6T50_06430.
- Acetyl-CoA <=> Malonyl-CoA. ATP + Acetyl-CoA + HCO3- <=> ADP + Orthophosphate + Malonyl-CoA (R00742, EC 6.4.1.2). Catalysed by acetyl-CoA/propionyl-CoA/long-chain acyl-CoA carboxylase, biotin carboxylase, biotin carboxyl carrier protein: K6T50_01415; acetyl-CoA/propionyl-CoA carboxylase carboxyl transferase subunit: K6T50_01435; acetyl-CoA/propionyl-CoA carboxylase, PccX subunit: K6T50_01430.
- Acetaldehyde <=> Acetate. Acetaldehyde + NAD+ + H2O <=> Acetate + NADH + H+ (R00710, EC 1.2.1.3). Catalysed by aldehyde dehydrogenase (NAD+): K6T50_05835.
- Acetate <=> Acetyl-CoA. ATP + Acetate + CoA <=> AMP + Diphosphate + Acetyl-CoA (R00235, EC 6.2.1.1). Catalysed by acetyl-CoA synthetase: K6T50_04110, K6T50_06050, acs (K6T50_10625).
- Propanoyl-CoA + Acetyl-CoA <=> 2-Methylacetoacetyl-CoA. Propanoyl-CoA + Acetyl-CoA <=> CoA + 2-Methylacetoacetyl-CoA (R00927, EC 2.3.1.16). Catalysed by acetyl-CoA acyltransferase: K6T50_07995.
- Malonyl-CoA <=> Dodecanoyl-[acyl-carrier protein]. Malonyl-CoA + Acetyl-CoA <=> Dodecanoyl-[acyl-carrier protein] (R11671). Catalysed by 3-oxoacyl-[acyl-carrier protein] reductase: K6T50_09810, K6T50_11115.
- L-Aspartate <=> Oxaloacetate. L-Aspartate + 2-Oxoglutarate <=> Oxaloacetate + L-Glutamate (R00355, EC 2.6.1.1). Catalysed by aspartate aminotransferase: K6T50_04520, K6T50_06155, K6T50_10510, K6T50_11130.
- Glycerone phosphate <=> sn-Glycerol 1-phosphate. sn-Glycerol 1-phosphate + NAD+ <=> Glycerone phosphate + NADH + H+ (R05679, EC 1.1.1.261). Catalysed by glycerol-1-phosphate dehydrogenase [NAD(P)+]: K6T50_13000.
- sn-Glycerol 1-phosphate <=> 3-(O-Geranylgeranyl)-sn-glycerol 1-phosphate. Geranylgeranyl diphosphate + sn-Glycerol 1-phosphate <=> Diphosphate + 3-(O-Geranylgeranyl)-sn-glycerol 1-phosphate (R04158, EC 2.5.1.41). Catalysed by phosphoglycerol geranylgeranyltransferase: K6T50_11055.
- 3-(O-Geranylgeranyl)-sn-glycerol 1-phosphate <=> 2,3-Bis-(O-geranylgeranyl)-sn-glycerol 1-phosphate. Geranylgeranyl diphosphate + 3-(O-Geranylgeranyl)-sn-glycerol 1-phosphate <=> Diphosphate + 2,3-Bis-(O-geranylgeranyl)-sn-glycerol 1-phosphate (R04520, EC 2.5.1.42). Catalysed by geranylgeranylglycerol-phosphate geranylgeranyltransferase: K6T50_04910.
- 2,3-Bis-(O-geranylgeranyl)-sn-glycerol 1-phosphate <=> CDP-2,3-bis-(O-geranylgeranyl)-sn-glycerol. CTP + 2,3-Bis-(O-geranylgeranyl)-sn-glycerol 1-phosphate <=> Diphosphate + CDP-2,3-bis-(O-geranylgeranyl)-sn-glycerol (R08966, EC 2.7.7.67). Catalysed by CDP-2,3-bis-(O-geranylgeranyl)-sn-glycerol synthase: K6T50_13235.
- CDP-2,3-bis-(O-geranylgeranyl)-sn-glycerol <=> 2,3-Bis-(O-geranylgeranyl)-sn-glycero-1-phospho-L-serine. CDP-2,3-bis-(O-geranylgeranyl)-sn-glycerol + L-Serine <=> CMP + 2,3-Bis-(O-geranylgeranyl)-sn-glycero-1-phospho-L-serine (R10255, EC 2.7.8.38). Catalysed by archaetidylserine synthase: K6T50_00685.
- Glycerone phosphate <=> sn-Glycerol 1-phosphate. sn-Glycerol 1-phosphate + NADP+ <=> Glycerone phosphate + NADPH + H+ (R05680, EC 1.1.1.261). Catalysed by glycerol-1-phosphate dehydrogenase [NAD(P)+]: K6T50_13000.
- Pyruvate <=> Phosphoenolpyruvate. ATP + Pyruvate + H2O <=> AMP + Phosphoenolpyruvate + Orthophosphate (R00199, EC 2.7.9.2). Catalysed by pyruvate, water dikinase: ppsA (K6T50_00160).
- Pyruvate <=> Phosphoenolpyruvate. ATP + Pyruvate <=> ADP + Phosphoenolpyruvate (R00200, EC 2.7.1.40). Catalysed by pyruvate kinase: pyk (K6T50_13750).
- Pyruvate <=> Acetyl-CoA. Pyruvate + CoA + NAD+ <=> Acetyl-CoA + CO2 + NADH + H+ (R00209, EC 1.2.1.104). Catalysed by pyruvate dehydrogenase E1 component subunit alpha: K6T50_06735, pdhA (K6T50_08680), K6T50_13035; pyruvate dehydrogenase E1 component subunit beta: K6T50_08675; dihydrolipoyl dehydrogenase: lpdA; pyruvate dehydrogenase E2 component (dihydrolipoyllysine-residue acetyltransferase): K6T50_08670.
- Pyruvate <=> Acetyl-CoA. 2 Reduced ferredoxin + Acetyl-CoA + CO2 + 2 H+ <=> 2 Oxidized ferredoxin + Pyruvate + CoA (R01196, EC 1.2.7.1, 1.2.7.11). Catalysed by pyruvate ferredoxin oxidoreductase alpha subunit: K6T50_03045; pyruvate ferredoxin oxidoreductase beta subunit: K6T50_03050; 2-oxoglutarate/2-oxoacid ferredoxin oxidoreductase subunit alpha: K6T50_13180; 2-oxoglutarate/2-oxoacid ferredoxin oxidoreductase subunit beta: K6T50_13175.
- Sinapyl alcohol <=> Syringyl lignin (R03919, EC 1.11.1.21). Catalysed by catalase-peroxidase: katG (K6T50_17725).
- L-Tyrosine <=> 3-(4-Hydroxyphenyl)pyruvate. L-Tyrosine + 2-Oxoglutarate <=> 3-(4-Hydroxyphenyl)pyruvate + L-Glutamate (R00734, EC 2.6.1.1, 2.6.1.9). Catalysed by aspartate aminotransferase: K6T50_04520, K6T50_06155, K6T50_10510, K6T50_11130; histidinol-phosphate aminotransferase: hisC.
- L-Tyrosine <=> Tyramine. L-Tyrosine <=> Tyramine + CO2 (R00736, EC 4.1.1.25). Catalysed by tyrosine decarboxylase / aspartate 1-decarboxylase: mfnA.
- Coniferyl alcohol <=> Guaiacyl lignin (R02596, EC 1.11.1.21). Catalysed by catalase-peroxidase: katG.
- 4-Coumaryl alcohol <=> p-Hydroxyphenyl lignin (R04007, EC 1.11.1.21). Catalysed by catalase-peroxidase: katG.
- 2-Oxoglutarate <=> Succinyl-CoA. 2 Reduced ferredoxin + Succinyl-CoA + CO2 + 2 H+ <=> 2 Oxidized ferredoxin + 2-Oxoglutarate + CoA (R01197, EC 1.2.7.11, 1.2.7.3). Catalysed by 2-oxoglutarate/2-oxoacid ferredoxin oxidoreductase subunit alpha: K6T50_13180; 2-oxoglutarate/2-oxoacid ferredoxin oxidoreductase subunit beta: K6T50_13175.
- 2-Oxoglutarate <=> Succinyl-CoA. 2-Oxoglutarate + CoA + NAD+ <=> Succinyl-CoA + CO2 + NADH + H+ (R08549, EC 1.2.1.105). Catalysed by dihydrolipoyl dehydrogenase: lpdA.
- Protoporphyrin <=> Magnesium protoporphyrin. ATP + Protoporphyrin + Magnesium cation + H2O <=> ADP + Orthophosphate + Magnesium protoporphyrin + 2 H+ (R03877, EC 6.6.1.1). Catalysed by magnesium chelatase subunit D: K6T50_12390, K6T50_18780.
- Heme <=> Heme O. Heme + H2O + trans,trans-Farnesyl diphosphate <=> Heme O + Diphosphate (R07411, EC 2.5.1.141). Catalysed by heme o synthase: cyoE (K6T50_06260).
- Heme O <=> Heme A. Heme O + H2O + 2 Acceptor <=> Heme A + 2 Reduced acceptor (R07412, EC 1.17.99.9). Catalysed by heme a synthase: K6T50_00030.
- 3-Phospho-D-glycerate <=> 3-Phospho-D-glyceroyl phosphate. ATP + 3-Phospho-D-glycerate <=> ADP + 3-Phospho-D-glyceroyl phosphate (R01512, EC 2.7.2.3). Catalysed by phosphoglycerate kinase: K6T50_13480.
- 3-Phospho-D-glycerate <=> 3-Phosphonooxypyruvate. 3-Phospho-D-glycerate + NAD+ <=> 3-Phosphonooxypyruvate + NADH + H+ (R01513, EC 1.1.1.95). Catalysed by D-3-phosphoglycerate dehydrogenase / 2-oxoglutarate reductase: serA (K6T50_09790).
- L-Serine <=> Pyruvate. L-Serine <=> Pyruvate + Ammonia (R00220, EC 4.3.1.19). Catalysed by threonine dehydratase: ilvA (K6T50_08605), ilvA (K6T50_11835).
- L-Serine <=> O-Phospho-L-serine. O-Phospho-L-serine + H2O <=> L-Serine + Orthophosphate (R00582, EC 3.1.3.3). Catalysed by phosphoserine phosphatase: serB (K6T50_09785).
- L-Cystathionine <=> L-Cysteine. L-Cystathionine + H2O <=> L-Cysteine + Ammonia + 2-Oxobutanoate (R01001, EC 4.4.1.1). Catalysed by cystathionine gamma-lyase: K6T50_00235.
- 2-(2'-Methylthio)ethylmalic acid <=> 3-(2'-Methylthio)ethylmalic acid (R08620, EC 4.2.1.170). Catalysed by 3-isopropylmalate/(R)-2-methylmalate dehydratase large subunit: leuC.
- 2-Oxo-5-methylthiopentanoic acid <=> Homomethionine. 2-Oxo-5-methylthiopentanoic acid + L-Amino acid <=> Homomethionine + 2-Oxo acid (R08622, EC 2.6.1.-). Catalysed by branched-chain amino acid aminotransferase: K6T50_10435, K6T50_13365.
- L-Homocysteine <=> L-Methionine. 5-Methyltetrahydropteroyltri-L-glutamate + L-Homocysteine <=> Tetrahydropteroyltri-L-glutamate + L-Methionine (R04405, EC 2.1.1.14). Catalysed by 5-methyltetrahydropteroyltriglutamate--homocysteine methyltransferase: K6T50_01465, K6T50_01470, K6T50_17765.
- D-Glycerate <=> 2-Phospho-D-glycerate. D-Glycerate + ATP <=> 2-Phospho-D-glycerate + ADP (R08572, EC 2.7.1.165). Catalysed by glycerate 2-kinase: K6T50_17755.
- 2-Phospho-D-glycerate <=> Phosphoenolpyruvate. 2-Phospho-D-glycerate <=> Phosphoenolpyruvate + H2O (R00658, EC 4.2.1.11). Catalysed by enolase 1/2/3: eno (K6T50_02560).
- 2-Phospho-D-glycerate <=> 3-Phospho-D-glycerate (R01518, EC 5.4.2.12). Catalysed by 2,3-bisphosphoglycerate-independent phosphoglycerate mutase: gpmI (K6T50_13710); 2,3-bisphosphoglycerate-independent phosphoglycerate mutase: K6T50_17285.
- Ammonia <=> L-Glutamine. L-Glutamine + H2O <=> L-Glutamate + Ammonia (R00256, EC 3.5.1.2, 6.3.5.5). Catalysed by carbamoyl-phosphate synthase large subunit: carB; carbamoyl-phosphate synthase small subunit: carA; phosphoribosylformylglycinamidine synthase subunit PurQ / glutaminase: purQ (K6T50_07185).
- L-Proline <=> (S)-1-Pyrroline-5-carboxylate. L-Proline + Quinone <=> (S)-1-Pyrroline-5-carboxylate + Hydroquinone (R01253, EC 1.5.5.2). Catalysed by proline dehydrogenase: K6T50_13230.
- ATP + Glycerol <=> ADP + sn-Glycerol 3-phosphate (R00847, EC 2.7.1.30). Catalysed by glycerol kinase: glpK (K6T50_05600).
- Links D-Glyceraldehyde and D-Glycerate. D-Glyceraldehyde + NAD+ + H2O <=> D-Glycerate + NADH + H+ (R01752, EC 1.2.1.3). Catalysed by aldehyde dehydrogenase (NAD+): K6T50_05835.
- Phosphatidylserine <=> Phosphatidylethanolamine. Phosphatidylserine <=> Phosphatidylethanolamine + CO2 (R02055, EC 4.1.1.65). Catalysed by phosphatidylserine decarboxylase: K6T50_08565.
- ADP <=> ATP. ATP + NDP <=> ADP + Nucleoside triphosphate (R00331, EC 2.7.4.6). Catalysed by nucleoside-diphosphate kinase: ndk (K6T50_01375).
- sn-Glycerol 3-phosphate <=> Glycerone phosphate. sn-Glycerol 3-phosphate + FAD <=> Glycerone phosphate + FADH2 (R00848, EC 1.1.5.3). Catalysed by glycerol-3-phosphate dehydrogenase: glpA (K6T50_05590); glycerol-3-phosphate dehydrogenase subunit B: glpB (K6T50_05585); glycerol-3-phosphate dehydrogenase subunit C: K6T50_05580.
- D-Fructose 1,6-bisphosphate <=> Glycerone phosphate + D-Glyceraldehyde 3-phosphate (R01068, EC 4.1.2.13). Catalysed by fructose-bisphosphate aldolase, class I: K6T50_02790; fructose-bisphosphate aldolase / 2-amino-3,7-dideoxy-D-threo-hept-6-ulosonate synthase: K6T50_14120.
- D-Glyceraldehyde 3-phosphate <=> Glycerone phosphate (R01015, EC 5.3.1.1). Catalysed by triosephosphate isomerase (TIM): tpiA (K6T50_03130).
- D-Glyceraldehyde 3-phosphate <=> 3-Phospho-D-glyceroyl phosphate. D-Glyceraldehyde 3-phosphate + Orthophosphate + NAD+ <=> 3-Phospho-D-glyceroyl phosphate + NADH + H+ (R01061, EC 1.2.1.12, 1.2.1.59). Catalysed by glyceraldehyde 3-phosphate dehydrogenase (phosphorylating): gap (K6T50_12780); glyceraldehyde-3-phosphate dehydrogenase (NAD(P)+) (phosphorylating): K6T50_13470.
- D-Glyceraldehyde 3-phosphate <=> 3-Phospho-D-glyceroyl phosphate. D-Glyceraldehyde 3-phosphate + Orthophosphate + NADP+ <=> 3-Phospho-D-glyceroyl phosphate + NADPH + H+ (R01063, EC 1.2.1.59). Catalysed by glyceraldehyde-3-phosphate dehydrogenase (NAD(P)+) (phosphorylating): K6T50_13470.
- D-Ribose 5-phosphate <=> 5-Phospho-alpha-D-ribose 1-diphosphate. ATP + D-Ribose 5-phosphate <=> AMP + 5-Phospho-alpha-D-ribose 1-diphosphate (R01049, EC 2.7.6.1). Catalysed by ribose-phosphate pyrophosphokinase: prs (K6T50_10355).
- D-Ribose 5-phosphate <=> D-Ribulose 5-phosphate (R01056, EC 5.3.1.6). Catalysed by ribose 5-phosphate isomerase A: rpiA (K6T50_10055).
- D-Fructose 6-phosphate <=> D-Fructose 1,6-bisphosphate. D-Fructose 1,6-bisphosphate + H2O <=> D-Fructose 6-phosphate + Orthophosphate (R00762, EC 3.1.3.11). Catalysed by fructose-1,6-bisphosphatase I: K6T50_02795.
- L-Aspartate 4-semialdehyde + 6-Deoxy-5-ketofructose 1-phosphate <=> 2-Amino-3,7-dideoxy-D-threo-hept-6-ulosonic acid. L-Aspartate 4-semialdehyde + 6-Deoxy-5-ketofructose 1-phosphate <=> 2-Amino-3,7-dideoxy-D-threo-hept-6-ulosonic acid + Hydroxypyruvaldehyde phosphate (R08568, EC 2.2.1.10). Catalysed by fructose-bisphosphate aldolase / 2-amino-3,7-dideoxy-D-threo-hept-6-ulosonate synthase: K6T50_14120.
- 2-Amino-3,7-dideoxy-D-threo-hept-6-ulosonic acid <=> 3-Dehydroquinate. 2-Amino-3,7-dideoxy-D-threo-hept-6-ulosonic acid + H2O + NAD+ <=> 3-Dehydroquinate + Ammonia + NADH + H+ (R08569, EC 1.4.1.24). Catalysed by 3-dehydroquinate synthase II: K6T50_14130.
- 2-Oxoadipate <=> Glutaryl-CoA. 2-Oxoadipate + CoA + NAD+ <=> Glutaryl-CoA + CO2 + NADH + H+ (R01933, EC 1.2.1.-). Catalysed by dihydrolipoyl dehydrogenase: lpdA.
- Glutaryl-CoA <=> Crotonoyl-CoA. Glutaryl-CoA + Electron-transferring flavoprotein <=> Crotonoyl-CoA + Reduced electron-transferring flavoprotein + CO2 (R02488, EC 1.3.8.6). Catalysed by glutaryl-CoA dehydrogenase: K6T50_09990.
- Indole <=> L-Tryptophan. L-Serine + Indole <=> L-Tryptophan + H2O (R00674, EC 4.2.1.20). Catalysed by tryptophan synthase alpha chain: trpA; tryptophan synthase beta chain: trpB.
- L-Arginine <=> Urea + L-Ornithine. L-Arginine + H2O <=> L-Ornithine + Urea (R00551, EC 3.5.3.1). Catalysed by arginase: rocF (K6T50_04690).
- L-Arginine <=> Agmatine. L-Arginine <=> Agmatine + CO2 (R00566, EC 4.1.1.19). Catalysed by arginine decarboxylase: K6T50_07570.
- Agmatine <=> Putrescine. Agmatine + H2O <=> Putrescine + Urea (R01157, EC 3.5.3.11). Catalysed by agmatinase: speB (K6T50_07030).
- Propanoyl-CoA <=> (S)-Methylmalonyl-CoA. ATP + Propanoyl-CoA + HCO3- <=> ADP + Orthophosphate + (S)-Methylmalonyl-CoA (R01859, EC 6.4.1.3). Catalysed by acetyl-CoA/propionyl-CoA/long-chain acyl-CoA carboxylase, biotin carboxylase, biotin carboxyl carrier protein: K6T50_01415; acetyl-CoA/propionyl-CoA carboxylase carboxyl transferase subunit: K6T50_01435; acetyl-CoA/propionyl-CoA carboxylase, PccX subunit: K6T50_01430.
- Prephenate <=> 3-(4-Hydroxyphenyl)pyruvate. Prephenate + NAD+ <=> 3-(4-Hydroxyphenyl)pyruvate + CO2 + NADH + H+ (R01728, EC 1.3.1.12). Catalysed by prephenate dehydrogenase: K6T50_02985.
- Isocitrate <=> Oxalosuccinate. Isocitrate + NADP+ <=> Oxalosuccinate + NADPH + H+ (R01899, EC 1.1.1.42). Catalysed by isocitrate dehydrogenase: icd (K6T50_13965).
- Oxalosuccinate <=> 2-Oxoglutarate. Oxalosuccinate <=> 2-Oxoglutarate + CO2 (R00268, EC 1.1.1.42). Catalysed by isocitrate dehydrogenase: icd.
- (S)-Malate <=> Fumarate. (S)-Malate <=> Fumarate + H2O (R01082, EC 4.2.1.2). Catalysed by fumarate hydratase, class II: K6T50_02395.
- D-Glucose 1-phosphate <=> alpha-D-Glucose 6-phosphate (R00959, EC 5.4.2.2). Catalysed by phosphomannomutase / phosphoglucomutase: glmM.
- alpha-D-Glucose 6-phosphate <=> beta-D-Glucose 6-phosphate (R02739, EC 5.3.1.9). Catalysed by glucose-6-phosphate isomerase: K6T50_07535.
- D-Glucono-1,5-lactone 6-phosphate <=> 6-Phospho-D-gluconate. D-Glucono-1,5-lactone 6-phosphate + H2O <=> 6-Phospho-D-gluconate (R02035, EC 3.1.1.31). Catalysed by 6-phosphogluconolactonase: K6T50_11605.
- 6-Phospho-D-gluconate <=> D-Ribulose 5-phosphate. 6-Phospho-D-gluconate + NADP+ <=> D-Ribulose 5-phosphate + CO2 + NADPH + H+ (R01528, EC 1.1.1.44). Catalysed by 6-phosphogluconate dehydrogenase: K6T50_08535.
- 6-Phospho-D-gluconate <=> D-Ribulose 5-phosphate. 6-Phospho-D-gluconate + NAD+ <=> D-Ribulose 5-phosphate + CO2 + NADH + H+ (R10221, EC 1.1.1.343). Catalysed by 6-phosphogluconate dehydrogenase: K6T50_08535.
- beta-D-Glucose 6-phosphate <=> D-Glucono-1,5-lactone 6-phosphate. beta-D-Glucose 6-phosphate + NAD+ <=> D-Glucono-1,5-lactone 6-phosphate + NADH + H+ (R10907, EC 1.1.1.388). Catalysed by NAD+ dependent glucose-6-phosphate dehydrogenase: K6T50_13120.
- alpha-D-Glucose 6-phosphate <=> beta-D-Fructose 6-phosphate (R02740, EC 5.3.1.9). Catalysed by glucose-6-phosphate isomerase: K6T50_07535.
- alpha-D-Glucose 6-phosphate <=> D-Fructose 6-phosphate (R13199, EC 5.3.1.9). Catalysed by glucose-6-phosphate isomerase: K6T50_07535.
- D-Glucose 1-phosphate <=> D-Glucose 6-phosphate (R08639, EC 5.4.2.2). Catalysed by phosphomannomutase / phosphoglucomutase: glmM.
- D-Glucose 6-phosphate <=> D-Glucose. ATP + D-Glucose <=> ADP + D-Glucose 6-phosphate (R00299, EC 2.7.1.2). Catalysed by glucokinase: K6T50_12120.
- D-Glucose <=> D-Glucono-1,5-lactone. D-Glucose + Quinone <=> D-Glucono-1,5-lactone + Hydroquinone (R00305, EC 1.1.5.9). Catalysed by glucose dehydrogenase: K6T50_17015.
- D-Glucose 6-phosphate <=> D-Fructose 6-phosphate (R00771, EC 5.3.1.9). Catalysed by glucose-6-phosphate isomerase: K6T50_07535.
- 1D-myo-Inositol 3-phosphate <=> myo-Inositol. 1D-myo-Inositol 3-phosphate + H2O <=> myo-Inositol + Orthophosphate (R01187, EC 3.1.3.25). Catalysed by myo-inositol-1(or 4)-monophosphatase: K6T50_01255, K6T50_05330, K6T50_06200.
- Starch <=> D-Glucose 1-phosphate. Starch + Orthophosphate <=> Amylose + D-Glucose 1-phosphate (R02111, EC 2.4.1.1). Catalysed by 4-alpha-glucanotransferase: malQ (K6T50_03150).
- Starch <=> Maltose + Dextrin. Starch <=> Dextrin + Maltose (R02112, EC 3.2.1.1). Catalysed by maltose alpha-D-glucosyltransferase / alpha-amylase: K6T50_12700.
- Maltodextrin <=> Maltose. Maltodextrin + H2O <=> Maltose (R11262, EC 3.2.1.1). Catalysed by maltose alpha-D-glucosyltransferase / alpha-amylase: K6T50_12700.
- L-Homoserine <=> O-Succinyl-L-homoserine. Succinyl-CoA + L-Homoserine <=> CoA + O-Succinyl-L-homoserine (R01777, EC 2.3.1.46). Catalysed by homoserine O-acetyltransferase/O-succinyltransferase: metX (K6T50_09760).
- Succinate <=> Succinyl-CoA. ATP + Succinate + CoA <=> ADP + Orthophosphate + Succinyl-CoA (R00405, EC 6.2.1.5). Catalysed by succinyl-CoA synthetase alpha subunit: sucD (K6T50_06345); succinyl-CoA synthetase beta subunit: sucC (K6T50_06340).
- Succinate <=> Fumarate. Quinone + Succinate <=> Hydroquinone + Fumarate (R02164, EC 1.3.5.1). Catalysed by succinate dehydrogenase flavoprotein subunit: K6T50_03300; succinate dehydrogenase iron-sulfur subunit: K6T50_03295; succinate dehydrogenase cytochrome b subunit: sdhC (K6T50_03285); succinate dehydrogenase membrane anchor subunit: K6T50_03290.
- Succinate <=> Succinyl-CoA. Succinyl-CoA + Acetate <=> Acetyl-CoA + Succinate (R10343, EC 2.8.3.18). Catalysed by succinyl-CoA:acetate CoA-transferase: K6T50_17555.
- L-Threonine <=> Glycine. L-Threonine <=> Glycine + Acetaldehyde (R00751, EC 4.1.2.48). Catalysed by threonine aldolase: K6T50_09900.
- L-Threonine <=> 2-Oxobutanoate. L-Threonine <=> 2-Oxobutanoate + Ammonia (R00996, EC 4.3.1.19). Catalysed by threonine dehydratase: ilvA.
- Penicillin <=> 6-Aminopenicillanate. Penicillin + H2O <=> Carboxylate + 6-Aminopenicillanate (R02170, EC 3.5.1.11). Catalysed by penicillin G amidase: K6T50_12060.
- AMP <=> ADP. ATP + AMP <=> 2 ADP (R00127, EC 2.7.4.3). Catalysed by adenylate kinase: K6T50_14370; adenylate kinase: K6T50_03100.
- IMP <=> 1-(5'-Phosphoribosyl)-5-formamido-4-imidazolecarboxamide. IMP + H2O <=> 1-(5'-Phosphoribosyl)-5-formamido-4-imidazolecarboxamide (R01127, EC 3.5.4.10). Catalysed by IMP cyclohydrolase: K6T50_08845.
- IMP <=> Xanthosine 5'-phosphate. IMP + NAD+ + H2O <=> Xanthosine 5'-phosphate + NADH + H+ (R01130, EC 1.1.1.205). Catalysed by IMP dehydrogenase: guaB (K6T50_05510).
- Xanthosine 5'-phosphate <=> Xanthosine. Xanthosine 5'-phosphate + H2O <=> Xanthosine + Orthophosphate (R02719, EC 3.1.3.5). Catalysed by 5'/3'-nucleotidase: surE (K6T50_05615), surE (K6T50_09030).
- L-Asparagine <=> L-Aspartate. L-Asparagine + H2O <=> L-Aspartate + Ammonia (R00485, EC 3.5.1.1). Catalysed by L-asparaginase / beta-aspartyl-peptidase: K6T50_13950.
- L-Asparagine <=> L-Aspartate. ATP + L-Aspartate + L-Glutamine + H2O <=> AMP + Diphosphate + L-Asparagine + L-Glutamate (R00578, EC 6.3.5.4). Catalysed by asparagine synthase (glutamine-hydrolysing): K6T50_01085, K6T50_03550.
- N-Acetylornithine <=> L-Ornithine. N-Acetylornithine + H2O <=> Acetate + L-Ornithine (R00669, EC 3.5.1.16). Catalysed by acetylornithine deacetylase: K6T50_07840, K6T50_11730.
- Ethanol <=> Acetaldehyde. Ethanol + NAD+ <=> Acetaldehyde + NADH + H+ (R00754, EC 1.1.1.1). Catalysed by alcohol dehydrogenase, propanol-preferring: K6T50_00010, K6T50_11410.
- 5-Phosphoribosylamine <=> 5-Phospho-alpha-D-ribose 1-diphosphate. 5-Phosphoribosylamine + Diphosphate + L-Glutamate <=> L-Glutamine + 5-Phospho-alpha-D-ribose 1-diphosphate + H2O (R01072, EC 2.4.2.14). Catalysed by amidophosphoribosyltransferase: purF (K6T50_01980).
- L-Leucine <=> 4-Methyl-2-oxopentanoate. L-Leucine + 2-Oxoglutarate <=> 4-Methyl-2-oxopentanoate + L-Glutamate (R01090, EC 2.6.1.42). Catalysed by branched-chain amino acid aminotransferase: K6T50_10435, K6T50_13365.
- Butanoyl-CoA <=> Crotonoyl-CoA. Butanoyl-CoA + FAD <=> FADH2 + Crotonoyl-CoA (R01175, EC 1.3.8.7). Catalysed by acyl-CoA dehydrogenase: K6T50_13575, K6T50_17290, K6T50_17565.
- beta-D-Glucose <=> beta-D-Glucose 6-phosphate. ATP + beta-D-Glucose <=> ADP + beta-D-Glucose 6-phosphate (R01600, EC 2.7.1.2). Catalysed by glucokinase: K6T50_12120.
- alpha-D-Glucose <=> alpha-D-Glucose 6-phosphate. ATP + alpha-D-Glucose <=> ADP + alpha-D-Glucose 6-phosphate (R01786, EC 2.7.1.2). Catalysed by glucokinase: K6T50_12120.
- (S)-3-Hydroxybutanoyl-CoA <=> Crotonoyl-CoA. (S)-3-Hydroxybutanoyl-CoA <=> Crotonoyl-CoA + H2O (R03026, EC 4.2.1.150). Catalysed by short-chain-enoyl-CoA hydratase: K6T50_05365.
- (S)-2-Methylbutanoyl-CoA <=> 2-Methylbut-2-enoyl-CoA. (S)-2-Methylbutanoyl-CoA + Acceptor <=> 2-Methylbut-2-enoyl-CoA + Reduced acceptor (R03172, EC 1.3.8.7). Catalysed by acyl-CoA dehydrogenase: K6T50_13575, K6T50_17290, K6T50_17565.
- 5-Phosphoribosylamine <=> 5'-Phosphoribosylglycinamide. ATP + 5-Phosphoribosylamine + Glycine <=> ADP + Orthophosphate + 5'-Phosphoribosylglycinamide (R04144, EC 6.3.4.13). Catalysed by phosphoribosylamine---glycine ligase: K6T50_02265, purD (K6T50_04335).
- 5'-Phosphoribosylglycinamide <=> 5'-Phosphoribosyl-N-formylglycinamide. 10-Formyltetrahydrofolate + 5'-Phosphoribosylglycinamide <=> Tetrahydrofolate + 5'-Phosphoribosyl-N-formylglycinamide (R04325, EC 2.1.2.2). Catalysed by phosphoribosylglycinamide/phosphoribosylaminoimidazolecarboxamide formyltransferase: purH (K6T50_00350).
- 5'-Phosphoribosyl-N-formylglycinamide <=> 2-(Formamido)-N1-(5'-phosphoribosyl)acetamidine. ATP + 5'-Phosphoribosyl-N-formylglycinamide + L-Glutamine + H2O <=> ADP + Orthophosphate + 2-(Formamido)-N1-(5'-phosphoribosyl)acetamidine + L-Glutamate (R04463, EC 6.3.5.3). Catalysed by phosphoribosylformylglycinamidine synthase subunit PurS: purS (K6T50_07190); phosphoribosylformylglycinamidine synthase subunit PurQ / glutaminase: purQ; phosphoribosylformylglycinamidine synthase subunit PurL: purL (K6T50_01075).
- 2-(Formamido)-N1-(5'-phosphoribosyl)acetamidine <=> Aminoimidazole ribotide. ATP + 2-(Formamido)-N1-(5'-phosphoribosyl)acetamidine <=> ADP + Orthophosphate + Aminoimidazole ribotide (R04208, EC 6.3.3.1). Catalysed by phosphoribosylformylglycinamidine cyclo-ligase: purM (K6T50_04055).
- Aminoimidazole ribotide <=> 5-Carboxyamino-1-(5-phospho-D-ribosyl)imidazole. ATP + Aminoimidazole ribotide + HCO3- <=> ADP + Orthophosphate + 5-Carboxyamino-1-(5-phospho-D-ribosyl)imidazole (R07404, EC 6.3.4.18). Catalysed by 5-(carboxyamino)imidazole ribonucleotide synthase: K6T50_06140.
- 5-Carboxyamino-1-(5-phospho-D-ribosyl)imidazole <=> 1-(5-Phospho-D-ribosyl)-5-amino-4-imidazolecarboxylate (R07405, EC 5.4.99.18). Catalysed by 5-(carboxyamino)imidazole ribonucleotide mutase: purE (K6T50_06135).
- 1-(5-Phospho-D-ribosyl)-5-amino-4-imidazolecarboxylate <=> 1-(5'-Phosphoribosyl)-5-amino-4-(N-succinocarboxamide)-imidazole. ATP + 1-(5-Phospho-D-ribosyl)-5-amino-4-imidazolecarboxylate + L-Aspartate <=> ADP + Orthophosphate + 1-(5'-Phosphoribosyl)-5-amino-4-(N-succinocarboxamide)-imidazole (R04591, EC 6.3.2.6). Catalysed by phosphoribosylaminoimidazole-succinocarboxamide synthase: K6T50_07200.
- 1-(5'-Phosphoribosyl)-5-amino-4-(N-succinocarboxamide)-imidazole <=> 1-(5'-Phosphoribosyl)-5-amino-4-imidazolecarboxamide. 1-(5'-Phosphoribosyl)-5-amino-4-(N-succinocarboxamide)-imidazole <=> Fumarate + 1-(5'-Phosphoribosyl)-5-amino-4-imidazolecarboxamide (R04559, EC 4.3.2.2). Catalysed by adenylosuccinate lyase: purB (K6T50_00345).
- 1-(5'-Phosphoribosyl)-5-amino-4-imidazolecarboxamide <=> 1-(5'-Phosphoribosyl)-5-formamido-4-imidazolecarboxamide. 10-Formyltetrahydrofolate + 1-(5'-Phosphoribosyl)-5-amino-4-imidazolecarboxamide <=> Tetrahydrofolate + 1-(5'-Phosphoribosyl)-5-formamido-4-imidazolecarboxamide (R04560, EC 2.1.2.3). Catalysed by phosphoribosylglycinamide/phosphoribosylaminoimidazolecarboxamide formyltransferase: purH.
- Very-long-chain acyl-CoA <=> Very-long-chain alpha-carboxyacyl-CoA. ATP + Very-long-chain acyl-CoA + HCO3- <=> ADP + Orthophosphate + Very-long-chain alpha-carboxyacyl-CoA (R13256, EC 6.4.1.-). Catalysed by acetyl-CoA/propionyl-CoA/long-chain acyl-CoA carboxylase, biotin carboxylase, biotin carboxyl carrier protein: K6T50_01415.
- D-Fructose <=> D-Fructose 6-phosphate. ATP + D-Fructose <=> ADP + D-Fructose 6-phosphate (R00760, EC 2.7.1.4). Catalysed by fructokinase: K6T50_05870.
- Sucrose <=> D-Fructose. Sucrose + H2O <=> D-Fructose + D-Glucose (R00801, EC 3.2.1.26). Catalysed by beta-fructofuranosidase: K6T50_07695, K6T50_11650.
- Prephytoene diphosphate <=> all-trans-Phytoene + Diphosphate (R07270, EC 2.5.1.32). Catalysed by 15-cis-phytoene synthase: K6T50_14400.
- Enzyme N6-(dihydrolipoyl)lysine + NAD+ <=> Enzyme N6-(lipoyl)lysine + NADH + H+ (R07618, EC 1.8.1.4). Catalysed by dihydrolipoyl dehydrogenase: lpdA.

Other genes on the map
- K6T50_10105: acetylglutamate/acetylaminoadipate kinase [K05828; EC 2.7.2.17, 2.7.2.19]
- argC (K6T50_10110): N-acetyl-gamma-glutamyl-phosphate reductase [K05829; EC 1.2.1.103, 1.2.1.106]
- K6T50_10100: aspartate aminotransferase family protein [K05830; EC 2.6.1.118, 2.6.1.124]
- K6T50_14445: TIGR00300 family protein [K28013; EC 4.3.1.12]

Modules complete in this genome
- Valine/isoleucine biosynthesis, pyruvate => valine / 2-oxobutanoate => isoleucine (M00019)
- Tryptophan biosynthesis, chorismate => tryptophan (M00023)
- C10-C20 isoprenoid biosynthesis, bacteria (M00364)
- C10-C20 isoprenoid biosynthesis, archaea (M00365)
- Histidine biosynthesis, PRPP => histidine (M00026)
- Glyoxylate cycle (M00012)
- Threonine biosynthesis, aspartate => homoserine => threonine (M00018)
- Leucine biosynthesis, 2-oxoisovalerate => 2-oxoisocaproate (M00432)
- C5 isoprenoid biosynthesis, mevalonate pathway, archaea (M00849)
- Heme biosynthesis, archaea, siroheme => heme (M00847)
- Bacterioruberin biosynthesis, archaea, lycopene => bacterioruberin (M01041)

Related pathways
- Glycolysis / Gluconeogenesis; Citrate cycle (TCA cycle); Pentose phosphate pathway; Ascorbate and aldarate metabolism; Steroid biosynthesis; Ubiquinone and other terpenoid-quinone biosynthesis; Arginine biosynthesis; Purine metabolism; Alanine, aspartate and glutamate metabolism; Glycine, serine and threonine metabolism; Monobactam biosynthesis; Cysteine and methionine metabolism; Valine, leucine and isoleucine degradation; Valine, leucine and isoleucine biosynthesis; Lysine biosynthesis; Histidine metabolism; Tryptophan metabolism; Phenylalanine, tyrosine and tryptophan biosynthesis; Novobiocin biosynthesis; Phenazine biosynthesis; Cyanoamino acid metabolism; Starch and sucrose metabolism; Streptomycin biosynthesis; Polyketide sugar unit biosynthesis; Acarbose and validamycin biosynthesis; Glycerophospholipid metabolism; alpha-Linolenic acid metabolism; Glyoxylate and dicarboxylate metabolism; Butanoate metabolism; Riboflavin metabolism; Pantothenate and CoA biosynthesis; Porphyrin metabolism; Terpenoid backbone biosynthesis; Carotenoid biosynthesis; Sesquiterpenoid and triterpenoid biosynthesis; Biosynthesis of various plant secondary metabolites
